Pathway: Metabolic pathways - Streptomyces coelicolor (part 2 of 10)
KEGG pathway sco01100
Organism: Streptomyces coelicolor (Prokaryotes > Bacteria > Actinomycetota > Streptomyces)
Genes are placed on KEGG's reference pathway by orthology. The organism may not use every step.

[Histidine biosynthesis, PRPP => histidine (module M00026, complete in this genome)]
(8) L-Histidinol phosphate <=> L-Histidinol. L-Histidinol phosphate + H2O <=> L-Histidinol + Orthophosphate (R03013, EC 3.1.3.15). Catalysed by histidinol-phosphatase: SC7E4.05c (SCO5208).
(9) L-Histidinol <=> L-Histidinal. L-Histidinol + NAD+ <=> L-Histidinal + NADH + H+ (R03012, EC 1.1.1.23). Catalysed by histidinol dehydrogenase: SC4G6.23c (SCO2054).
(10) L-Histidinal <=> L-Histidine. L-Histidinal + H2O + NAD+ <=> L-Histidine + NADH + H+ (R01163, EC 1.1.1.23). Catalysed by histidinol dehydrogenase: SC4G6.23c.

[Lysine biosynthesis, succinyl-DAP pathway, aspartate => lysine (module M00016, complete in this genome)]
(1) L-Aspartate <=> 4-Phospho-L-aspartate. ATP + L-Aspartate <=> ADP + 4-Phospho-L-aspartate (R00480, EC 2.7.2.4). Catalysed by aspartate kinase: SC66T3.26c (SCO3615).
(2) 4-Phospho-L-aspartate <=> L-Aspartate 4-semialdehyde. L-Aspartate 4-semialdehyde + Orthophosphate + NADP+ <=> 4-Phospho-L-aspartate + NADPH + H+ (R02291, EC 1.2.1.11). Catalysed by aspartate-semialdehyde dehydrogenase: SC8E4A.10 (SCO2640), SC66T3.25c (SCO3614).
(3) L-Aspartate 4-semialdehyde <=> (2S,4S)-4-Hydroxy-2,3,4,5-tetrahydrodipicolinate. L-Aspartate 4-semialdehyde + Pyruvate <=> (2S,4S)-4-Hydroxy-2,3,4,5-tetrahydrodipicolinate + H2O (R10147, EC 4.3.3.7). Catalysed by 4-hydroxy-tetrahydrodipicolinate synthase: SCI7.07c (SCO1889), SCI7.30 (SCO1912), dapA (SCO5744).
(4) (2S,4S)-4-Hydroxy-2,3,4,5-tetrahydrodipicolinate <=> 2,3,4,5-Tetrahydrodipicolinate. 2,3,4,5-Tetrahydrodipicolinate + NAD+ + H2O <=> (2S,4S)-4-Hydroxy-2,3,4,5-tetrahydrodipicolinate + NADH + H+ (R04198, EC 1.17.1.8). Catalysed by 4-hydroxy-tetrahydrodipicolinate reductase: dapB (SCO5739). Alternatively: 2,3,4,5-Tetrahydrodipicolinate + NADP+ + H2O <=> (2S,4S)-4-Hydroxy-2,3,4,5-tetrahydrodipicolinate + NADPH + H+ (R04199, EC 1.17.1.8). Catalysed by 4-hydroxy-tetrahydrodipicolinate reductase: dapB.
(5) 2,3,4,5-Tetrahydrodipicolinate <=> N-Succinyl-2-L-amino-6-oxoheptanedioate. Succinyl-CoA + 2,3,4,5-Tetrahydrodipicolinate + H2O <=> CoA + N-Succinyl-2-L-amino-6-oxoheptanedioate (R04365, EC 2.3.1.117). Catalysed by 2,3,4,5-tetrahydropyridine-2,6-dicarboxylate N-succinyltransferase: SCI7.34c (SCO1916).
(6) N-Succinyl-2-L-amino-6-oxoheptanedioate <=> N-Succinyl-LL-2,6-diaminoheptanedioate. N-Succinyl-LL-2,6-diaminoheptanedioate + 2-Oxoglutarate <=> N-Succinyl-2-L-amino-6-oxoheptanedioate + L-Glutamate (R04475, EC 2.6.1.17). Catalysed by acetylornithine/N-succinyldiaminopimelate aminotransferase: SCL24.13c (SCO1577); N-succinyldiaminopimelate aminotransferase: SCH10.36 (SCO3658).
(7) N-Succinyl-LL-2,6-diaminoheptanedioate <=> LL-2,6-Diaminoheptanedioate. N-Succinyl-LL-2,6-diaminoheptanedioate + H2O <=> Succinate + LL-2,6-Diaminoheptanedioate (R02734, EC 3.5.1.18). Catalysed by succinyl-diaminopimelate desuccinylase: dapE (SCO5139).
(8) LL-2,6-Diaminoheptanedioate <=> meso-2,6-Diaminoheptanedioate (R02735, EC 5.1.1.7). Catalysed by diaminopimelate epimerase: dapF (SCO5793).
(9) meso-2,6-Diaminoheptanedioate <=> L-Lysine. meso-2,6-Diaminoheptanedioate <=> L-Lysine + CO2 (R00451, EC 4.1.1.20). Catalysed by diaminopimelate decarboxylase: SC5G9.24c (SCO0315), SCBAC5H2.22 (SCO5353), SC9B5.05 (SCO6438).

[Cobalamin biosynthesis, cobyrinate a,c-diamide => cobalamin (module M00122, complete in this genome)]
(1) Cob(II)yrinate a,c diamide <=> Adenosyl cobyrinate a,c diamide. 2 ATP + 2 Cob(II)yrinate a,c diamide + [Reduced NADPH---hemoprotein reductase] <=> 2 Triphosphate + 2 Adenosyl cobyrinate a,c diamide + [Oxidized NADPH---hemoprotein reductase] (R12184, EC 2.5.1.17). Catalysed by cob(I)alamin adenosyltransferase: 2SC6G5.25c (SCO5381); cob(I)alamin adenosyltransferase: cobO (SCO1851).
(2) Adenosyl cobyrinate a,c diamide <=> Adenosyl cobyrinate hexaamide. Adenosyl cobyrinate a,c diamide + 4 L-Glutamine + 4 ATP + 4 H2O <=> Adenosyl cobyrinate hexaamide + 4 L-Glutamate + 4 Orthophosphate + 4 ADP (R05225, EC 6.3.5.10). Catalysed by adenosylcobyric acid synthase: cobQ (SCO1848).
(3) Adenosyl cobyrinate hexaamide <=> Adenosyl cobinamide. ATP + Adenosyl cobyrinate hexaamide + (R)-1-Aminopropan-2-ol <=> ADP + Orthophosphate + Adenosyl cobinamide (R07302, EC 6.3.1.10). Catalysed by adenosylcobinamide-phosphate synthase: cobD (SCO1847).
(4) Adenosyl cobinamide <=> Adenosyl cobinamide phosphate. Adenosyl cobinamide + ATP <=> Adenosyl cobinamide phosphate + ADP (R05221, EC 2.7.1.156). Catalysed by adenosylcobinamide kinase / adenosylcobinamide-phosphate guanylyltransferase: SC5F7.28 (SCO2173). Alternatively: Adenosyl cobinamide + GTP <=> Adenosyl cobinamide phosphate + GDP (R06558, EC 2.7.1.156). Catalysed by adenosylcobinamide kinase / adenosylcobinamide-phosphate guanylyltransferase: SC5F7.28.
  Alternative to steps 3-4: Adenosyl cobyrinate hexaamide <=> Adenosyl cobinamide phosphate. Adenosyl cobyrinate hexaamide + D-1-Aminopropan-2-ol O-phosphate + ATP <=> Adenosyl cobinamide phosphate + ADP + Orthophosphate (R06529, EC 6.3.1.10). Catalysed by adenosylcobinamide-phosphate synthase: cobD.
(5) Adenosyl cobinamide phosphate <=> Adenosine-GDP-cobinamide. Adenosyl cobinamide phosphate + GTP <=> Adenosine-GDP-cobinamide + Diphosphate (R05222, EC 2.7.7.62). Catalysed by adenosylcobinamide kinase / adenosylcobinamide-phosphate guanylyltransferase: SC5F7.28.
(6) New starting compound: Dimethylbenzimidazole <=> N1-(5-Phospho-alpha-D-ribosyl)-5,6-dimethylbenzimidazole. Nicotinate D-ribonucleotide + Dimethylbenzimidazole <=> Nicotinate + N1-(5-Phospho-alpha-D-ribosyl)-5,6-dimethylbenzimidazole + H+ (R04148, EC 2.4.2.21). Catalysed by nicotinate-nucleotide--dimethylbenzimidazole phosphoribosyltransferase: SCL11.10c (SCO1554), SC5F7.26 (SCO2175).
(7) N1-(5-Phospho-alpha-D-ribosyl)-5,6-dimethylbenzimidazole <=> alpha-Ribazole. N1-(5-Phospho-alpha-D-ribosyl)-5,6-dimethylbenzimidazole + H2O <=> alpha-Ribazole + Orthophosphate (R04594, EC 3.1.3.73). Catalysed by ribonuclease H / adenosylcobalamin/alpha-ribazole phosphatase: SCC30.07c.
(8) Adenosine-GDP-cobinamide + alpha-Ribazole <=> Cobamide coenzyme. Cobamide coenzyme + GMP <=> Adenosine-GDP-cobinamide + alpha-Ribazole (R05223, EC 2.7.8.26). Catalysed by adenosylcobinamide-GDP ribazoletransferase: SC5F7.24 (SCO2177).

[Gluconeogenesis, oxaloacetate => fructose-6P (module M00003, complete in this genome)]
(1) Oxaloacetate <=> Phosphoenolpyruvate. GTP + Oxaloacetate <=> GDP + Phosphoenolpyruvate + CO2 (R00431, EC 4.1.1.32). Catalysed by phosphoenolpyruvate carboxykinase (GTP): 2SCK36.02 (SCO4979). Alternatively: ITP + Oxaloacetate <=> IDP + Phosphoenolpyruvate + CO2 (R00726, EC 4.1.1.32). Catalysed by phosphoenolpyruvate carboxykinase (GTP): 2SCK36.02.
(2) Phosphoenolpyruvate <=> 2-Phospho-D-glycerate. Reaction R00658 (SCE41.05c, SC10F4.11c), as in step 9 of module M00001.
(3) 2-Phospho-D-glycerate <=> 3-Phospho-D-glycerate. Reaction R01518 (pgm, SC1A2.27c., SCC30.07c), as in step 8 of module M00001.
(4) 3-Phospho-D-glycerate <=> 3-Phospho-D-glyceroyl phosphate. Reaction R01512 (SCC54.06c), as in step 7 of module M00001.
(5) 3-Phospho-D-glyceroyl phosphate <=> D-Glyceraldehyde 3-phosphate. Reaction R01061 (SCC54.07c, SC4G1.06c, SCBAC25F8.03c), as in step 6 of module M00001.
(6) D-Glyceraldehyde 3-phosphate <=> Glycerone phosphate. Reaction R01015 (SCF55.02c, tpiA), as in step 5 of module M00001.
(7) Glycerone phosphate + D-Glyceraldehyde 3-phosphate <=> D-Fructose 1,6-bisphosphate. Reaction R01068 (SCH10.27c, agaY), as in step 4 of module M00001.
(8) D-Fructose 1,6-bisphosphate <=> D-Fructose 6-phosphate. D-Fructose 1,6-bisphosphate + H2O <=> D-Fructose 6-phosphate + Orthophosphate (R00762, EC 3.1.3.11). Catalysed by fructose-1,6-bisphosphatase II: SCK7.20c (SCO5047).

[C5 isoprenoid biosynthesis, non-mevalonate pathway (module M00096, complete in this genome)]
(1) D-Glyceraldehyde 3-phosphate + Pyruvate <=> 1-Deoxy-D-xylulose 5-phosphate. Pyruvate + D-Glyceraldehyde 3-phosphate <=> 1-Deoxy-D-xylulose 5-phosphate + CO2 (R05636, EC 2.2.1.7). Catalysed by 1-deoxy-D-xylulose-5-phosphate synthase: SC7B7.10 (SCO6013), SC6A5.17 (SCO6768).
(2) 1-Deoxy-D-xylulose 5-phosphate <=> 2-C-Methyl-D-erythritol 4-phosphate. 2-C-Methyl-D-erythritol 4-phosphate + NADP+ <=> 1-Deoxy-D-xylulose 5-phosphate + NADPH + H+ (R05688, EC 1.1.1.267). Catalysed by 1-deoxy-D-xylulose-5-phosphate reductoisomerase: SC5H4.18 (SCO5694).
(3) 2-C-Methyl-D-erythritol 4-phosphate <=> 4-(Cytidine 5'-diphospho)-2-C-methyl-D-erythritol. 2-C-Methyl-D-erythritol 4-phosphate + CTP <=> 4-(Cytidine 5'-diphospho)-2-C-methyl-D-erythritol + Diphosphate (R05633, EC 2.7.7.60). Catalysed by 2-C-methyl-D-erythritol 4-phosphate cytidylyltransferase: SCD8A.06 (SCO4233).
(4) 4-(Cytidine 5'-diphospho)-2-C-methyl-D-erythritol <=> 2-Phospho-4-(cytidine 5'-diphospho)-2-C-methyl-D-erythritol. 4-(Cytidine 5'-diphospho)-2-C-methyl-D-erythritol + ATP <=> 2-Phospho-4-(cytidine 5'-diphospho)-2-C-methyl-D-erythritol + ADP (R05634, EC 2.7.1.148). Catalysed by 4-diphosphocytidyl-2-C-methyl-D-erythritol kinase: SCE66.27c (SCO3148).
(5) 2-Phospho-4-(cytidine 5'-diphospho)-2-C-methyl-D-erythritol <=> 2-C-Methyl-D-erythritol 2,4-cyclodiphosphate. 2-Phospho-4-(cytidine 5'-diphospho)-2-C-methyl-D-erythritol <=> 2-C-Methyl-D-erythritol 2,4-cyclodiphosphate + CMP (R05637, EC 4.6.1.12). Catalysed by 2-C-methyl-D-erythritol 2,4-cyclodiphosphate synthase: SCD8A.07 (SCO4234).
(6) 2-C-Methyl-D-erythritol 2,4-cyclodiphosphate <=> 1-Hydroxy-2-methyl-2-butenyl 4-diphosphate. 2-C-Methyl-D-erythritol 2,4-cyclodiphosphate + 2 Reduced ferredoxin <=> 1-Hydroxy-2-methyl-2-butenyl 4-diphosphate + H2O + 2 Oxidized ferredoxin (R08689, EC 1.17.7.1). Catalysed by (E)-4-hydroxy-3-methylbut-2-enyl-diphosphate synthase: SC5H4.20 (SCO5696), SC6A5.16 (SCO6767). Alternatively: 1-Hydroxy-2-methyl-2-butenyl 4-diphosphate + H2O + Oxidized flavodoxin <=> 2-C-Methyl-D-erythritol 2,4-cyclodiphosphate + Reduced flavodoxin (R10859, EC 1.17.7.3). Catalysed by (E)-4-hydroxy-3-methylbut-2-enyl-diphosphate synthase: SC5H4.20, SC6A5.16.
(7) 1-Hydroxy-2-methyl-2-butenyl 4-diphosphate <=> Isopentenyl diphosphate. 1-Hydroxy-2-methyl-2-butenyl 4-diphosphate + 2 Reduced ferredoxin + 2 H+ <=> Isopentenyl diphosphate + 2 Oxidized ferredoxin + H2O (R05884, EC 1.17.7.4). Catalysed by 4-hydroxy-3-methylbut-2-en-1-yl diphosphate reductase: SCK7.31 (SCO5058).
(8) Isopentenyl diphosphate <=> Dimethylallyl diphosphate (R01123, EC 5.3.3.2). Catalysed by isopentenyl-diphosphate Delta-isomerase: SC5F2A.33c (SCO6750).

[Type II polyketide backbone biosynthesis, acyl-CoA + malonyl-CoA => polyketide (module M00778, complete in this genome)]
(1) Malonyl-CoA <=> 3,5,7,9,11,13,15-Heptaoxo-hexadecanoyl-[acp]. 8 Malonyl-CoA + Acyl-carrier protein <=> 3,5,7,9,11,13,15-Heptaoxo-hexadecanoyl-[acp] + 8 CO2 + 8 CoA (R09258, EC 2.3.1.-). Catalysed by minimal PKS ketosynthase (KS/KS alpha): SCBAC28G1.13 (SCO5087); minimal PKS chain-length factor (CLF/KS beta): SCBAC28G1.14 (SCO5088); minimal PKS acyl carrier protein: 2SCG18.19c (SCO1272), SCBAC28G1.15 (SCO5089).
(2) 3,5,7,9,11,13,15-Heptaoxo-hexadecanoyl-[acp] <=> 7,9,12-Octaketide intermediate 1 (R09259). Catalysed by minimal PKS ketosynthase (KS/KS alpha): SCBAC28G1.13; minimal PKS chain-length factor (CLF/KS beta): SCBAC28G1.14; minimal PKS acyl carrier protein: 2SCG18.19c, SCBAC28G1.15.
(3) 7,9,12-Octaketide intermediate 1 <=> 7,9,12-Octaketide intermediate 2. 7,9,12-Octaketide intermediate 1 + NADPH + H+ <=> 7,9,12-Octaketide intermediate 2 + NADP+ (R09262, EC 1.1.1.-). Catalysed by ketoreductase: SCBAC28G1.12c (SCO5086).
(4) 7,9,12-Octaketide intermediate 2 <=> 7,9,12-Octaketide intermediate 3. 7,9,12-Octaketide intermediate 2 <=> 7,9,12-Octaketide intermediate 3 + 2 H2O (R09265, EC 4.2.1.-). Catalysed by aromatase: SCBAC28G1.16 (SCO5090).
(5) 7,9,12-Octaketide intermediate 3 <=> Octaketide bicyclic intermediate. 7,9,12-Octaketide intermediate 3 <=> Octaketide bicyclic intermediate + H2O (R09305, EC 4.-.-.-). Catalysed by cyclase: SCBAC28G1.17 (SCO5091).
(6) From the substrate of step 1: Malonamoyl-[acyl-carrier protein] + Malonyl-CoA <=> 18-Carbamoyl-3,5,7,9,11,13,15,17-octaoxooctadecanoyl-[acp]. Malonamoyl-[acyl-carrier protein] + 8 Malonyl-CoA <=> 18-Carbamoyl-3,5,7,9,11,13,15,17-octaoxooctadecanoyl-[acp] + 8 CO2 + 8 CoA (R11516, EC 2.3.1.260). Catalysed by minimal PKS ketosynthase (KS/KS alpha): SCBAC28G1.13; minimal PKS chain-length factor (CLF/KS beta): SCBAC28G1.14; minimal PKS acyl carrier protein: 2SCG18.19c, SCBAC28G1.15.
(7) 18-Carbamoyl-3,5,7,9,11,13,15,17-octaoxooctadecanoyl-[acp] <=> C-9 Reduced nonaketamide. 18-Carbamoyl-3,5,7,9,11,13,15,17-octaoxooctadecanoyl-[acp] + NADPH + H+ <=> C-9 Reduced nonaketamide + NADP+ (R06642, EC 1.1.1.-). Catalysed by ketoreductase: SCBAC28G1.12c.
(8) C-9 Reduced nonaketamide <=> Nonaketamide monocyclic intermediate. Reaction R09187. No gene is listed for this step.
(9) Nonaketamide monocyclic intermediate <=> Nonaketamide tricyclic intermediate. Reaction R09188. No gene is listed for this step.
(10) From the substrate of step 6: Malonyl-CoA <=> 3,5,7,9,11,13,15,17,19-Nonaoxo-eicosanoyl-[acp]. 10 Malonyl-CoA + Acyl-carrier protein <=> 3,5,7,9,11,13,15,17,19-Nonaoxo-eicosanoyl-[acp] + 10 CO2 + 10 CoA (R06643, EC 2.3.1.235, 2.3.1.-). Catalysed by minimal PKS ketosynthase (KS/KS alpha): SCBAC28G1.13; minimal PKS chain-length factor (CLF/KS beta): SCBAC28G1.14; minimal PKS acyl carrier protein: 2SCG18.19c, SCBAC28G1.15.
(11) 3,5,7,9,11,13,15,17,19-Nonaoxo-eicosanoyl-[acp] <=> 7,9,12-Decaketide intermediate 1. Reaction R09260. No gene is listed for this step.
(12) 7,9,12-Decaketide intermediate 1 <=> 7,9,12-Decaketide intermediate 2. 7,9,12-Decaketide intermediate 1 + NADPH + H+ <=> 7,9,12-Decaketide intermediate 2 + NADP+ (R09263, EC 1.1.1.-). Catalysed by ketoreductase: SCBAC28G1.12c.
(13) 7,9,12-Decaketide intermediate 2 <=> 7,9,12-Decaketide intermediate 3. Reaction R09266. No gene is listed for this step.
(14) 7,9,12-Decaketide intermediate 3 <=> Deoxynogalonate. Reaction R09325. No gene is listed for this step.
(15) From the product of step 10: 3,5,7,9,11,13,15,17,19-Nonaoxo-eicosanoyl-[acp] <=> 7,12-Decaketide intermediate 1. Reaction R09268. No gene is listed for this step.
(16) 7,12-Decaketide intermediate 1 <=> Decaketide tricyclic intermediate. Reaction R09350. No gene is listed for this step.
(17) From the product of step 10: 3,5,7,9,11,13,15,17,19-Nonaoxo-eicosanoyl-[acp] <=> 9,14-Decaketide intermediate 1. Reaction R09269. No gene is listed for this step.

[Heme biosynthesis, bacteria, glutamyl-tRNA => coproporphyrin III => heme (module M00926, complete in this genome)]
(1) L-Glutamyl-tRNA(Glu) <=> (S)-4-Amino-5-oxopentanoate. L-Glutamyl-tRNA(Glu) + NADPH + H+ <=> (S)-4-Amino-5-oxopentanoate + tRNA(Glu) + NADP+ (R04109, EC 1.2.1.70). Catalysed by glutamyl-tRNA reductase: SCE68.17c (SCO3319).
(2) (S)-4-Amino-5-oxopentanoate <=> 5-Aminolevulinate. 5-Aminolevulinate <=> (S)-4-Amino-5-oxopentanoate (R02272, EC 5.4.3.8). Catalysed by glutamate-1-semialdehyde 2,1-aminomutase: SCF62.27 (SCO0401), SCD65.12 (SCO4469).
(3) 5-Aminolevulinate <=> Porphobilinogen. 2 5-Aminolevulinate <=> Porphobilinogen + 2 H2O (R00036, EC 4.2.1.24). Catalysed by porphobilinogen synthase: SCE68.09c (SCO3311).
(4) Porphobilinogen <=> Hydroxymethylbilane. 4 Porphobilinogen + H2O <=> Hydroxymethylbilane + 4 Ammonia (R00084, EC 2.5.1.61). Catalysed by hydroxymethylbilane synthase: SCE68.16c (SCO3318), hemC (SCO7343).
(5) Hydroxymethylbilane <=> Uroporphyrinogen III. Hydroxymethylbilane <=> Uroporphyrinogen III + H2O (R03165, EC 4.2.1.75). Catalysed by uroporphyrinogen-III synthase: SCE59.17c (SCO2958); uroporphyrinogen III methyltransferase / synthase: SCE68.15c (SCO3317).
(6) Uroporphyrinogen III <=> Coproporphyrinogen III. Uroporphyrinogen III <=> Coproporphyrinogen III + 4 CO2 (R03197, EC 4.1.1.37). Catalysed by uroporphyrinogen decarboxylase: hemE (SCO6031).
(7) Coproporphyrinogen III <=> Coproporphyrin III. Coproporphyrinogen III + 3 Oxygen <=> Coproporphyrin III + 3 Hydrogen peroxide (R04178, EC 1.3.3.15). Catalysed by protoporphyrinogen/coproporphyrinogen III oxidase: SC1C3.29 (SCO6041).
(8) Coproporphyrin III <=> Fe-coproporphyrin III. Fe-coproporphyrin III + 2 H+ <=> Coproporphyrin III + Fe2+ (R11329, EC 4.99.1.9). Catalysed by protoporphyrin/coproporphyrin ferrochelatase: SC9B10.26 (SCO5859).
(9) Fe-coproporphyrin III <=> Heme. Fe-coproporphyrin III + 2 Hydrogen peroxide <=> Heme + 2 CO2 + 4 H2O (R11522, EC 1.3.98.5). Catalysed by hydrogen peroxide-dependent heme synthase: SC1B5.02 (SCO6042).

[Deoxyribonucleotide biosynthesis, ADP/GDP/CDP/UDP => dATP/dGTP/dCTP/dUTP (module M00053, complete in this genome)]
(1) ADP <=> dADP. dADP + Thioredoxin disulfide + H2O <=> Thioredoxin + ADP (R02017, EC 1.17.4.1). Catalysed by ribonucleoside-diphosphate reductase alpha chain: SC7E4.23c (SCO5226), nrdJ (SCO5805); ribonucleoside-diphosphate reductase beta chain: SC7E4.22c (SCO5225).
(2) dADP <=> dATP. ATP + dADP <=> ADP + dATP (R01137, EC 2.7.4.6). Catalysed by nucleoside-diphosphate kinase: SCC88.23c (SCO2612).
(3) New starting compound: GDP <=> dGDP. dGDP + Thioredoxin disulfide + H2O <=> GDP + Thioredoxin (R02019, EC 1.17.4.1). Catalysed by ribonucleoside-diphosphate reductase alpha chain: SC7E4.23c, nrdJ; ribonucleoside-diphosphate reductase beta chain: SC7E4.22c.
(4) dGDP <=> dGTP. ATP + dGDP <=> ADP + dGTP (R01857, EC 2.7.4.6). Catalysed by nucleoside-diphosphate kinase: SCC88.23c.
(5) New starting compound: CDP <=> dCDP. dCDP + Thioredoxin disulfide + H2O <=> Thioredoxin + CDP (R02024, EC 1.17.4.1). Catalysed by ribonucleoside-diphosphate reductase alpha chain: SC7E4.23c, nrdJ; ribonucleoside-diphosphate reductase beta chain: SC7E4.22c.
(6) dCDP <=> dCTP. ATP + dCDP <=> ADP + dCTP (R02326, EC 2.7.4.6). Catalysed by nucleoside-diphosphate kinase: SCC88.23c.
(7) New starting compound: UDP <=> dUDP. dUDP + Thioredoxin disulfide + H2O <=> Thioredoxin + UDP (R02018, EC 1.17.4.1). Catalysed by ribonucleoside-diphosphate reductase alpha chain: SC7E4.23c, nrdJ; ribonucleoside-diphosphate reductase beta chain: SC7E4.22c.
(8) dUDP <=> dUTP. ATP + dUDP <=> ADP + dUTP (R02331, EC 2.7.4.6). Catalysed by nucleoside-diphosphate kinase: SCC88.23c.

[Siroheme biosynthesis, glutamyl-tRNA => siroheme (module M00846, complete in this genome)]
(1) L-Glutamyl-tRNA(Glu) <=> (S)-4-Amino-5-oxopentanoate. Reaction R04109 (SCE68.17c), as in step 1 of module M00926.
(2) (S)-4-Amino-5-oxopentanoate <=> 5-Aminolevulinate. Reaction R02272 (SCF62.27, SCD65.12), as in step 2 of module M00926.
(3) 5-Aminolevulinate <=> Porphobilinogen. Reaction R00036 (SCE68.09c), as in step 3 of module M00926.
(4) Porphobilinogen <=> Hydroxymethylbilane. Reaction R00084 (SCE68.16c, hemC), as in step 4 of module M00926.
(5) Hydroxymethylbilane <=> Uroporphyrinogen III. Reaction R03165 (SCE59.17c, SCE68.15c), as in step 5 of module M00926.
(6) Uroporphyrinogen III <=> Precorrin 2. 2 S-Adenosyl-L-methionine + Uroporphyrinogen III <=> 2 S-Adenosyl-L-homocysteine + Precorrin 2 (R03194, EC 2.1.1.107). Catalysed by uroporphyrin-III C-methyltransferase / precorrin-2 dehydrogenase / sirohydrochlorin ferrochelatase: SCL11.09c (SCO1553); uroporphyrinogen III methyltransferase / synthase: SCE68.15c.
(7) Precorrin 2 <=> Sirohydrochlorin. Precorrin 2 + NAD+ <=> Sirohydrochlorin + NADH + H+ (R03947, EC 1.3.1.76). Catalysed by uroporphyrin-III C-methyltransferase / precorrin-2 dehydrogenase / sirohydrochlorin ferrochelatase: SCL11.09c.
(8) Sirohydrochlorin <=> Siroheme. Siroheme + 2 H+ <=> Fe2+ + Sirohydrochlorin (R02864, EC 4.99.1.4). Catalysed by uroporphyrin-III C-methyltransferase / precorrin-2 dehydrogenase / sirohydrochlorin ferrochelatase: SCL11.09c.

[Dihydrokalafungin biosynthesis, octaketide => dihydrokalafungin (module M00779, complete in this genome)]
(1) Octaketide bicyclic intermediate <=> (S)-Chiral alcohol. Octaketide bicyclic intermediate + NADPH + H+ <=> (S)-Chiral alcohol + NADP+ (R09306, EC 1.1.1.-). Catalysed by ketoreductase RED1: SCBAC20F6.15 (SCO5072).
(2) (S)-Chiral alcohol <=> (S)-Hemiketal (R09307). Catalysed by ketoreductase RED1: SCBAC20F6.15.
(3) (S)-Hemiketal <=> (S)-DNPA. (S)-Hemiketal <=> (S)-DNPA + H2O (R09308, EC 4.2.1.-). Catalysed by ketoreductase RED1: SCBAC20F6.15; actinorhodin biosynthesis protein ActVIA: SCBAC20F6.14c (SCO5071); dehydratase: SCBAC20F6.17 (SCO5074).
(4) (S)-DNPA <=> 6-Deoxydihydrokalafungin (R06695). Catalysed by enoyl reductase: SCK15.25 (SCO5023); enoyl reductase: SCBAC28G1.01 (SCO5075).
(5) 6-Deoxydihydrokalafungin => Dihydrokalafungin. 6-Deoxydihydrokalafungin + Reduced FMN + Oxygen <=> Dihydrokalafungin + FMN + H2O (R09314, EC 1.14.14.-). Catalysed by two-component flavin-dependent monooxygenase: SCBAC28G1.06 (SCO5080). Then: Reduced FMN + NAD+ <=> FMN + NADH + H+ (R05705, EC 1.5.1.-). Catalysed by flavin reductase ActVB: SCBAC28G1.18 (SCO5092). Then: 6-Deoxydihydrokalafungin + Oxygen <=> Dihydrokalafungin + H2O (R06696). Catalysed by C-6 monooxygenase: SCBAC28G1.07 (SCO5081).

[UDP-MurNAc biosynthesis, Fru-6P => UDP-MurNAc (module M00995, complete in this genome)]
(1) D-Fructose 6-phosphate <=> D-Glucosamine 6-phosphate. L-Glutamine + D-Fructose 6-phosphate <=> L-Glutamate + D-Glucosamine 6-phosphate (R00768, EC 2.6.1.16). Catalysed by glutamine---fructose-6-phosphate transaminase (isomerizing): SCC105.20 (SCO2789), SC6G4.18 (SCO4740).
(2) D-Glucosamine 6-phosphate <=> alpha-D-Glucosamine 1-phosphate. alpha-D-Glucosamine 1-phosphate <=> D-Glucosamine 6-phosphate (R02060, EC 5.4.2.10). Catalysed by phosphoglucosamine mutase: SC6G4.14 (SCO4736).
(3) alpha-D-Glucosamine 1-phosphate <=> N-Acetyl-alpha-D-glucosamine 1-phosphate. Acetyl-CoA + alpha-D-Glucosamine 1-phosphate <=> CoA + N-Acetyl-alpha-D-glucosamine 1-phosphate (R05332, EC 2.3.1.157). Catalysed by bifunctional UDP-N-acetylglucosamine pyrophosphorylase / glucosamine-1-phosphate N-acetyltransferase: SCE66.01 (SCO3122).
(4) N-Acetyl-alpha-D-glucosamine 1-phosphate <=> UDP-N-acetyl-alpha-D-glucosamine. UTP + N-Acetyl-alpha-D-glucosamine 1-phosphate <=> Diphosphate + UDP-N-acetyl-alpha-D-glucosamine (R00416, EC 2.7.7.23). Catalysed by bifunctional UDP-N-acetylglucosamine pyrophosphorylase / glucosamine-1-phosphate N-acetyltransferase: SCE66.01.
(5) UDP-N-acetyl-alpha-D-glucosamine <=> UDP-N-acetyl-3-(1-carboxyvinyl)-D-glucosamine. Phosphoenolpyruvate + UDP-N-acetyl-alpha-D-glucosamine <=> UDP-N-acetyl-3-(1-carboxyvinyl)-D-glucosamine + Orthophosphate (R00660, EC 2.5.1.7). Catalysed by UDP-N-acetylglucosamine 1-carboxyvinyltransferase: SCE59.08 (SCO2949), StBAC16H6.33c (SCO5998).
(6) UDP-N-acetyl-3-(1-carboxyvinyl)-D-glucosamine <=> UDP-N-acetylmuramate. UDP-N-acetylmuramate + NAD+ <=> UDP-N-acetyl-3-(1-carboxyvinyl)-D-glucosamine + NADH + H+ (R03191, EC 1.3.1.98). Catalysed by UDP-N-acetylmuramate dehydrogenase: SCD82.14 (SCO4643). Alternatively: UDP-N-acetylmuramate + NADP+ <=> UDP-N-acetyl-3-(1-carboxyvinyl)-D-glucosamine + NADPH + H+ (R03192, EC 1.3.1.98). Catalysed by UDP-N-acetylmuramate dehydrogenase: SCD82.14.

[Tryptophan biosynthesis, chorismate => tryptophan (module M00023, complete in this genome)]
(1) Chorismate <=> Anthranilate. Chorismate + Ammonia <=> Anthranilate + Pyruvate + H2O (R00985, EC 4.1.3.27). Catalysed by anthranilate synthase component I: trpE3 (SCO2043), trpE2 (SCO3214); anthranilate synthase component II: trpG (SCO3213). Alternatively: Chorismate + L-Glutamine <=> Anthranilate + Pyruvate + L-Glutamate (R00986, EC 4.1.3.27). Catalysed by anthranilate synthase component I: trpE3, trpE2; anthranilate synthase component II: trpG.
(2) Anthranilate <=> N-(5-Phospho-D-ribosyl)anthranilate. N-(5-Phospho-D-ribosyl)anthranilate + Diphosphate <=> Anthranilate + 5-Phospho-alpha-D-ribose 1-diphosphate (R01073, EC 2.4.2.18). Catalysed by anthranilate phosphoribosyltransferase: trpD1 (SCO2147), trpD2 (SCO3212).
(3) N-(5-Phospho-D-ribosyl)anthranilate <=> 1-(2-Carboxyphenylamino)-1-deoxy-D-ribulose 5-phosphate (R03509, EC 5.3.1.24). Catalysed by phosphoribosyl isomerase A: SC4G6.19c.
(4) 1-(2-Carboxyphenylamino)-1-deoxy-D-ribulose 5-phosphate <=> Indoleglycerol phosphate. 1-(2-Carboxyphenylamino)-1-deoxy-D-ribulose 5-phosphate <=> Indoleglycerol phosphate + CO2 + H2O (R03508, EC 4.1.1.48). Catalysed by indole-3-glycerol phosphate synthase: trpC1 (SCO2039), trpC2 (SCO3211).
(5) Indoleglycerol phosphate <=> L-Tryptophan. L-Serine + Indoleglycerol phosphate <=> L-Tryptophan + D-Glyceraldehyde 3-phosphate + H2O (R02722, EC 4.2.1.20). Catalysed by tryptophan synthase alpha chain: trpA (SCO2036); tryptophan synthase beta chain: trpB (SCO2037).

[Glyoxylate cycle (module M00012, complete in this genome)]
(1) Acetyl-CoA + Oxaloacetate <=> Citrate. Reaction R00351 (citA, SCD10.20, SCO5831, SCO5832), as in step 1 of module M00009.
(2) Citrate <=> cis-Aconitate. Reaction R01325 (SCBAC1C11.02), as in step 2 of module M00009.
(3) cis-Aconitate <=> Isocitrate. Reaction R01900 (SCBAC1C11.02), as in step 2 of module M00009.
(4) Isocitrate <=> Glyoxylate. Isocitrate <=> Succinate + Glyoxylate (R00479, EC 4.1.3.1). Catalysed by isocitrate/methylisocitrate lyase: SCBAC19F3.09 (SCO0982).
(5) Acetyl-CoA + Glyoxylate <=> (S)-Malate. (S)-Malate + CoA <=> Acetyl-CoA + H2O + Glyoxylate (R00472, EC 2.3.3.9). Catalysed by malate synthase: SCBAC19F3.10 (SCO0983), SCAH10.08c (SCO6243).
(6) (S)-Malate <=> Oxaloacetate. Reaction R00342 (SC2A6.12), as in step 10 of module M00009.

[NAD biosynthesis, aspartate => quinolinate => NAD (module M00115, complete in this genome)]
(1) L-Aspartate <=> Iminoaspartate. L-Aspartate + Oxygen <=> Iminoaspartate + Hydrogen peroxide (R00481, EC 1.4.3.16). Catalysed by L-aspartate oxidase: SCE94.33c (SCO3382).
(2) Iminoaspartate <=> Quinolinate. Quinolinate + 2 H2O + Orthophosphate <=> Iminoaspartate + Glycerone phosphate (R04292, EC 2.5.1.72). Catalysed by quinolinate synthase: St6G10A.01 (SCO2162).
(3) Quinolinate <=> Nicotinate D-ribonucleotide. Nicotinate D-ribonucleotide + Diphosphate + CO2 <=> Quinolinate + 5-Phospho-alpha-D-ribose 1-diphosphate (R03348, EC 2.4.2.19). Catalysed by nicotinate-nucleotide pyrophosphorylase (carboxylating): SCE94.32c (SCO3381).
(4) Nicotinate D-ribonucleotide <=> Deamino-NAD+. ATP + Nicotinate D-ribonucleotide <=> Diphosphate + Deamino-NAD+ (R03005, EC 2.7.7.18). Catalysed by nicotinate-nucleotide adenylyltransferase: SCC123.17c (SCO2579).
(5) Deamino-NAD+ <=> NAD+. ATP + Deamino-NAD+ + Ammonia <=> AMP + Diphosphate + NAD+ (R00189, EC 6.3.1.5). Catalysed by NAD+ synthase: nadE1 (SCO0506). Alternatively: ATP + Deamino-NAD+ + L-Glutamine + H2O <=> AMP + Diphosphate + NAD+ + L-Glutamate (R00257, EC 6.3.5.1). Catalysed by NAD+ synthase (glutamine-hydrolysing): SCBAC17D6.05c (SCO2238).

[Threonine biosynthesis, aspartate => homoserine => threonine (module M00018, complete in this genome)]
(1) L-Aspartate <=> 4-Phospho-L-aspartate. Reaction R00480 (SC66T3.26c), as in step 1 of module M00016.
(2) 4-Phospho-L-aspartate <=> L-Aspartate 4-semialdehyde. Reaction R02291 (SC8E4A.10, SC66T3.25c), as in step 2 of module M00016.
(3) L-Aspartate 4-semialdehyde <=> L-Homoserine. L-Homoserine + NAD+ <=> L-Aspartate 4-semialdehyde + NADH + H+ (R01773, EC 1.1.1.3). Catalysed by homoserine dehydrogenase: SCF51.19c (SCO0420), thrA (SCO5354). Alternatively: L-Homoserine + NADP+ <=> L-Aspartate 4-semialdehyde + NADPH + H+ (R01775, EC 1.1.1.3). Catalysed by homoserine dehydrogenase: SCF51.19c, thrA.
(4) L-Homoserine <=> O-Phospho-L-homoserine. ATP + L-Homoserine <=> ADP + O-Phospho-L-homoserine (R01771, EC 2.7.1.39). Catalysed by homoserine kinase: thrB (SCO5356).
(5) O-Phospho-L-homoserine <=> L-Threonine. O-Phospho-L-homoserine + H2O <=> L-Threonine + Orthophosphate (R01466, EC 4.2.3.1). Catalysed by threonine synthase: SCD95A.26 (SCO4293), thrC (SCO5355).

[Lycopene biosynthesis, geranylgeranyl-PP => lycopene (module M00097, complete in this genome)]
(1) Geranylgeranyl diphosphate <=> Prephytoene diphosphate. 2 Geranylgeranyl diphosphate <=> Diphosphate + Prephytoene diphosphate (R02065, EC 2.5.1.32). Catalysed by 15-cis-phytoene synthase: SCJ1.36 (SCO0187), SC6A5.09 (SCO6760).
(2) Prephytoene diphosphate <=> 15-cis-Phytoene. Prephytoene diphosphate <=> Diphosphate + 15-cis-Phytoene (R04218, EC 2.5.1.32). Catalysed by 15-cis-phytoene synthase: SCJ1.36, SC6A5.09.
(3) 15-cis-Phytoene <=> 15,9'-dicis-Phytofluene. Reaction R09653. No gene is listed for this step.
(4) 15,9'-dicis-Phytofluene <=> 9,15,9'-tricis-zeta-Carotene. Reaction R09654. No gene is listed for this step.
(5) 9,15,9'-tricis-zeta-Carotene <=> 9,9'-dicis-zeta-Carotene. Reaction R09655. No gene is listed for this step.
(6) 9,9'-dicis-zeta-Carotene <=> 7,9,9'-tricis-Neurosporene. Reaction R09656. No gene is listed for this step.
(7) 7,9,9'-tricis-Neurosporene <=> 7,9,7',9'-tetracis-Lycopene. Reaction R09658. No gene is listed for this step.
(8) 7,9,7',9'-tetracis-Lycopene <=> Lycopene. Reaction R07512. No gene is listed for this step.
(9) From the product of step 2: 15-cis-Phytoene <=> all-trans-Phytofluene. 15-cis-Phytoene + Acceptor <=> all-trans-Phytofluene + Reduced acceptor (R09692, EC 1.3.99.28, 1.3.99.29, 1.3.99.31). Catalysed by phytoene desaturase: SCJ1.35 (SCO0186).
(10) all-trans-Phytofluene <=> all-trans-zeta-Carotene. all-trans-Phytofluene + Acceptor <=> all-trans-zeta-Carotene + Reduced acceptor (R04787, EC 1.3.99.28, 1.3.99.29, 1.3.99.31). Catalysed by phytoene desaturase: SCJ1.35.
(11) all-trans-zeta-Carotene <=> all-trans-Neurosporene. all-trans-zeta-Carotene + Reduced acceptor + Oxygen <=> all-trans-Neurosporene + 2 H2O + Acceptor (R04798, EC 1.3.99.26, 1.3.99.28, 1.3.99.31). Catalysed by phytoene desaturase: SCJ1.35.
(12) all-trans-Neurosporene <=> Lycopene. all-trans-Neurosporene + Reduced acceptor + Oxygen <=> Lycopene + Acceptor + 2 H2O (R04800, EC 1.3.99.26, 1.3.99.31). Catalysed by phytoene desaturase: SCJ1.35.
